Reactions with no subsystem in an organism or community that the file does not name
Subsystem of Model Exported from COBRA Toolbox (emilpaulitz/PCM), a genome-scale metabolic model of an organism or community that the file does not name. It holds 68 reactions and 49 genes.

1. glutathione:NAD+ oxidoreductase, EC 1.8.1.7
   NAD+ + 2 Glutathione <-> NADH + H+, proton + Glutathione disulfide  (chloroplast)
   Genes: ATAre_2_3G49820

2. GTP:pyruvate 2-O-phosphotransferase, EC 2.7.1.40
   Guanosine diphosphate + Phosphoenolpyruvate + H+, proton -> Pyruvate + Guanosine triphosphate  (chloroplast)
   Genes: (ATAre_2_1G38810 and ATAre_2_3G32100) or (ATAre_2_3G32100 and ATAre_2_5G51240)

3. pyruvate:[dihydrolipoyllysine-residue acetyltransferase]-lipoyllysine 2-oxidoreductase (decarboxylating, acceptor-acetylating), EC 1.2.4.1
   Pyruvate + H+, proton + (R)-N6-lipoyl-L-lysyl-[protein] -> CO2, carbon dioxide + (R)-N6-(S8-acetyldihydrolipoyl)-L-lysine residue  (chloroplast)
   Genes: ATAre_2_1G10090 or ATAre_2_1G36680 or ATAre_2_2G33490

4. formate:NADP+ oxidoreductase, EC 1.17.1.10
   NADP+ + Formate <-> NADPH + CO2, carbon dioxide  (chloroplast)
   Note: Evidence and GPR from Uniprot or BRENDA

5. 2-Acetolactate pyruvate-lyase (carboxylating), EC 2.2.1.6
   ThPP, Thiamine pyrophosphate + 2-Acetolactate <-> Pyruvate + 2-(alpha-Hydroxyethyl)thiamine diphosphate  (chloroplast)
   Genes: ATAre_2_3G43920

6. D-alanine:2-oxoglutarate aminotransferase, EC 2.6.1.21
   alpha-Ketoglutarate, 2-Oxoglutarate + H+, proton + D-Alanine <-> Pyruvate + D-Glutamate  (chloroplast)
   Genes: At5g57850
   Note: Imported from aragem model, gpr from Uniprot

7. glutamate racemase, EC 5.1.1.3
   Glutamate + H+, proton <-> D-Glutamate  (chloroplast)
   Note: Evidence exists only for production of D-glutamate, so there must be some way to get rid of it

8. (S)-2-Aceto-2-hydroxybutanoate pyruvate-lyase (carboxylating), EC 2.2.1.6
   H+, proton + 2-Oxobutanoate + 2-(alpha-Hydroxyethyl)thiamine diphosphate <-> ThPP, Thiamine pyrophosphate + (S)-2-Aceto-2-hydroxybutanoate  (chloroplast)
   Genes: ATAre_2_3G43920

9. CTP:pyruvate 2-O-phosphotransferase, EC 2.7.1.40
   Phosphoenolpyruvate + H+, proton + CDP -> Pyruvate + Cytidine triphosphate  (chloroplast)
   Genes: (ATAre_2_1G38810 and ATAre_2_3G32100) or (ATAre_2_3G32100 and ATAre_2_5G51240)

10. CTP:D-fructose-6-phosphate 1-phosphotransferase, EC 2.7.1.11
   Cytidine triphosphate + H+, proton + D-Fructose 6-phosphate -> CDP + Fructose 1,6-bisphosphate  (chloroplast)
   Genes: ATAre_2_2G22150 or ATAre_2_5G59710

11. UTP:pyruvate 2-O-phosphotransferase, EC 2.7.1.40
   Uridine diphosphate + Phosphoenolpyruvate + H+, proton -> Pyruvate + Uridine triphosphate  (chloroplast)
   Genes: (ATAre_2_1G38810 and ATAre_2_3G32100) or (ATAre_2_3G32100 and ATAre_2_5G51240)

12. UTP:D-fructose-6-phosphate 1-phosphotransferase, EC 2.7.1.11
   Uridine triphosphate + H+, proton + D-Fructose 6-phosphate -> Uridine diphosphate + Fructose 1,6-bisphosphate  (chloroplast)
   Genes: ATAre_2_2G22150 or ATAre_2_5G59710

13. ITP:pyruvate 2-O-phosphotransferase, EC 2.7.1.40
   Phosphoenolpyruvate + 2 H+, proton + IDP -> Pyruvate + ITP  (chloroplast)
   Genes: (ATAre_2_1G38810 and ATAre_2_3G32100) or (ATAre_2_3G32100 and ATAre_2_5G51240)

14. ITP:D-fructose-6-phosphate 1-phosphotransferase, EC 2.7.1.11
   ITP + D-Fructose 6-phosphate -> IDP + Fructose 1,6-bisphosphate  (chloroplast)
   Genes: ATAre_2_2G22150 or ATAre_2_5G59710

15. dATP:pyruvate 2-O-phosphotransferase, EC 2.7.1.40
   Phosphoenolpyruvate + H+, proton + dADP -> Pyruvate + dATP  (chloroplast)
   Genes: (ATAre_2_1G38810 and ATAre_2_3G32100) or (ATAre_2_3G32100 and ATAre_2_5G51240)

16. beta-D-Glucose 6-phosphate ketol-isomerase, EC 5.3.1.9
   2 H+, proton + beta-D-glucose 6-phosphate <-> D-Fructose 6-phosphate  (chloroplast)
   Genes: ATAre_2_4G31440

17. L-glutamate:ferredoxin oxidoreductase (deaminating), EC 1.4.7.1
   Ammonia + alpha-Ketoglutarate, 2-Oxoglutarate + 2 H+, proton + 2 Reduced ferredoxin -> H2O, water + Glutamate + 2 Oxidized ferredoxin  (chloroplast)
   Genes: ATAre_2_2G40050 or ATAre_2_5G13040 or ATAre_2_5G51770

18. adenosine-3',5'-bisphosphate 3'-phosphohydrolase, EC 3.1.3.7, 3.1.3.97
   H2O, water + Adenosine 3',5'-bisphosphate -> Orthophosphate + Adenosine 5-monophosphate  (chloroplast)
   Note: Imported from aragem model, gpr from Uniprot

19. AMP,sulfite:thioredoxin-disulfide oxidoreductase (adenosine-5'-phosphosulfate-forming), EC 1.8.4.10
   Adenosine 5-monophosphate + 2 H+, proton + Sulfite + Thioredoxin disulfide -> Adenosine 5-phosphosulfate + Thioredoxin  (chloroplast)
   Note: Evidence and GPR from Uniprot or BRENDA

20. O3-acetyl-L-serine:thiosulfate 2-amino-2-carboxyethyltransferase (reducing, L-cysteine-forming);, EC 2.5.1.47
   O-Acetyl-L-serine + Thiosulfate + Thioredoxin <-> Acetate + 2 H+, proton + Sulfite + Cysteine + Thioredoxin disulfide  (chloroplast)
   Genes: At2g43750

21. tRNA (N6-dimethylallyladenosine):sulfur-donor,S-adenosyl-L-methionine C2-methylthiotransferase, EC 2.8.4.3
   NADPH + 2 S-Adenosylmethionine + tRNA containing 6-isopentenyladenosine + Sulfur donor <-> NADP+ + Adenosylhomocysteine + L-Methionine + H+, proton + 5'-Deoxyadenosine + 2-Methylthio-N6-dimethylallyladenine in tRNA  (chloroplast)
   Genes: ATAre_2_4G43240

22. R10646, EC 2.8.4.3
   NADPH + S-Adenosylmethionine + tRNA containing 6-isopentenyladenosine + Sulfur donor <-> NADP+ + L-Methionine + 5'-Deoxyadenosine + 2-Thio-N6-dimethylallyladenine in tRNA  (chloroplast)
   Genes: ATAre_2_4G43240

23. R10647, EC 2.8.4.3
   S-Adenosylmethionine + 2-Thio-N6-dimethylallyladenine in tRNA <-> Adenosylhomocysteine + H+, proton + 2-Methylthio-N6-dimethylallyladenine in tRNA  (chloroplast)
   Genes: ATAre_2_4G43240

24. ATP:HCO3- phosphotransferase, EC 6.3.5.5
   Adenosine 5-triphosphate + 2 H+, proton + Bicarbonate -> Adenosine 5-diphosphate + Carboxyphosphate  (chloroplast)
   Genes: ATAre_2_1G36470 or ATAre_2_3G36640

25. ADP-glucose:D-fructose 2-alpha-D-glucosyltransferase, EC 2.4.1.13
   Adenosine 5-diphosphate + H+, proton + Sucrose <-> ADP-Glucose + D-Fructose  (chloroplast)
   Genes: At5g49190
   Note: Evidence and GPR from Uniprot or BRENDA

26. ADP:D-ribose-5-phosphate adenylyltransferase, EC 2.7.7.35
   Adenosine 5-diphosphate + 3 H+, proton + D-Ribose 5-phosphate -> Orthophosphate + ADP-ribose  (chloroplast)
   Note: Evidence and GPR from Uniprot or BRENDA

27. R10949, EC 6.3.5.5
   Ammonia + Carboxyphosphate -> Orthophosphate + 3 H+, proton + Carbamate  (chloroplast)
   Genes: ATAre_2_1G36470 or ATAre_2_3G36640

28. adomet-dependent methyltransferase, EC 2.1.1.-
   S-Adenosylmethionine + Tetrahydropteroyltri-L-glutamate <-> Adenosylhomocysteine + H+, proton + 5-Methyltetrahydropteroyltri-L-glutamate  (chloroplast)
   Note: see doi.org/10.1074/jbc.M313250200

29. dGTP:pyruvate 2-O-phosphotransferase, EC 2.7.1.40
   Phosphoenolpyruvate + 2 H+, proton + dGDP -> Pyruvate + dGTP  (chloroplast)
   Genes: (At1g32440 and At3g22960) or (At3g22960 and At5g52920)

30. ATP:adenylylsulfate 3'-phosphotransferase, EC 2.7.1.25
   Adenosine 5-triphosphate + H+, proton + Adenylyl selenate -> Adenosine 5-diphosphate + 3'-Phosphoadenylyl selenate  (chloroplast)
   Genes: At2g14750 or At4g39940 or At5g67520
   Note: Imported from aragem model, gpr from Uniprot

31. rxn11637
   NADPH + 3'-Phosphoadenylyl selenate -> NADP+ + 5 H+, proton + Selenite + Adenosine 3',5'-bisphosphate  (chloroplast)
   Note: Evidence and GPR from Uniprot or BRENDA

32. NADPH:oxidized-thioredoxin oxidoreductase, EC 1.8.1.9
   NADPH + H+, proton + Thioredoxin disulfide -> NADP+ + Thioredoxin  (chloroplast)
   Genes: At2g41680

33. R12690, EC 2.8.1.2
   [Protein]-S-sulfanyl-L-cysteine + Thioredoxin -> H+, proton + Hydrosulfide + [Protein]-L-cysteine + Thioredoxin disulfide  (chloroplast)
   Note: Evidence and GPR from Uniprot or BRENDA

34. R11227, EC 1.14.15.17
   O2, oxygen + 2 H+, proton + 2 Reduced ferredoxin + Pheophorbide a -> H2O, water + 2 Oxidized ferredoxin + Epoxypheophorbide a  (chloroplast)
   Genes: At3g44880
   Note: Imported from aragem model, gpr from Uniprot

35. L-histidinol:NAD+ oxidoreductase, EC 1.1.1.23
   H2O, water + 2 NAD+ + L-histidinol -> 2 NADH + 2 H+, proton + L-Histidine  (chloroplast)
   Genes: At5g63890
   Note: Imported from aragem model, gpr from Uniprot

36. ferredoxin:thioredoxin disulfide oxidoreductase, EC 1.8.7.2
   2 H+, proton + 2 Reduced ferredoxin + Thioredoxin disulfide -> 2 Oxidized ferredoxin + Thioredoxin  (chloroplast)
   Genes: At2g04700

37. magnesium-protoporphyrin-IX 13-monomethyl ester,NADPH:oxygen oxidoreductase (hydroxylating), EC 1.14.13.81
   3 NADPH + 3 O2, oxygen + 2 H+, proton + Magnesium protoporphyrin monomethyl ester -> 5 H2O, water + 3 NADP+ + Divinylprotochlorophyllide  (chloroplast)
   Genes: At3g56940
   Note: Imported from aragem model, gpr from Uniprot

38. rxn03005, EC 2.1.2.2
   H2O, water + 5,10-Methenyltetrahydrofolate + 5-phosphoribosylglycineamide -> 2 H+, proton + 5,6,7,8-Tetrahydrofolate + 5-phosphoribosyl-formylglycinamide  (chloroplast)
   Genes: At1g31220
   Note: Imported from aragem model, gpr from Uniprot

39. NADH:quinone oxidoreductase, EC 1.6.5.2, 1.6.5.9
   NADH + H+, proton + Quinone -> NAD+ + Hydroquinone  (chloroplast)
   Note: Evidence and GPR from Uniprot or BRENDA

40. Alternative NAD(P)H-ubiquinone oxidoreductase
   O2, oxygen + 2 Hydroquinone -> 2 H2O, water + 2 Quinone  (chloroplast)
   Genes: At4g22260

41. sucrose alpha-glucohydrolase, EC 3.2.1.20, 3.2.1.26, 3.2.1.48
   H2O, water + Sucrose -> alpha-D-Glucose + D-Fructose  (chloroplast)
   Genes: At5g22510
   Note: Imported from aragem model, gpr from Uniprot

42. cyanoglycoside glucohydrolase, EC 3.2.1.21
   H2O, water + Cyanoglycoside -> Glucose + Cyanohydrin  (chloroplast)
   Note: Imported from aragem model, gpr from Uniprot

43. UDPglucose:(S)-4-hydroxymandelonitrile beta-D-glucosyltransferase, EC 2.4.1.178, 2.4.1.63, 2.4.1.85
   UDP-Glucose + Cyanohydrin -> Uridine diphosphate + H+, proton + Cyanoglycoside  (chloroplast)
   Note: Imported from aragem model, gpr from Uniprot

44. NADPH:quinone oxidoreductase, EC 1.6.5.10, 1.6.5.2
   NADPH + H+, proton + Quinone -> NADP+ + Hydroquinone  (chloroplast)
   Note: Evidence and GPR from Uniprot or BRENDA

45. dimethylallyl-diphosphate:isopentenyl-diphosphate dimethylallylcistransferase, EC 2.5.1.142, 2.5.1.28, 2.5.1.92
   3 H+, proton + [PR0101] Isopentenyl_diphosphate + Dimethylallyl_diphosphate -> Diphosphate, Pyrophosphate + Neryl diphosphate  (chloroplast)
   Note: Evidence and GPR from Uniprot or BRENDA

46. rxn12008, EC 2.5.1.-
   Diphosphate, Pyrophosphate + all-trans-Octaprenyl diphosphate -> [PR0101] Isopentenyl_diphosphate + all-trans-Heptaprenyl diphosphate  (chloroplast)
   Genes: At1g22940 or At1g78510 or At2g18620 or At3g14510 or At3g14530 or At3g14550 or At3g29430 or At3g32040 or At4g36810
   Note: Imported from aragem model, gpr from Uniprot

47. (E)-octaprenyl-diphosphate:isopentenyl-diphosphate octaprenyltranstransferase, EC 2.5.1.-
   [PR0101] Isopentenyl_diphosphate + all-trans-Octaprenyl diphosphate -> Diphosphate, Pyrophosphate + all-trans-Nonaprenyl diphosphate  (chloroplast)
   Genes: At1g22940 or At1g78510 or At2g18620 or At3g14510 or At3g14530 or At3g14550 or At3g29430 or At3g32040 or At4g36810
   Note: Imported from aragem model, gpr from Uniprot

48. R12638, EC 2.5.1.142, 2.5.1.92
   [PR0101] Isopentenyl_diphosphate + Neryl diphosphate <-> Diphosphate, Pyrophosphate + 2-cis,6-cis-Farnesyl diphosphate  (chloroplast)

49. R12639, EC 2.5.1.142
   [PR0101] Isopentenyl_diphosphate + 2-cis,6-cis-Farnesyl diphosphate <-> Diphosphate, Pyrophosphate + Nerylneryl diphosphate  (chloroplast)

50. PPTT, EC 2.5.1.-
   [PR0101] Isopentenyl_diphosphate + all-trans-Pentaprenyl diphosphate -> Diphosphate, Pyrophosphate + all-trans-Hexaprenyl diphosphate  (chloroplast)
   Genes: At1g22940 or At1g78510 or At2g18620 or At3g14510 or At3g14530 or At3g14550 or At3g29430 or At3g32040 or At4g36810
   Note: Imported from aragem model, gpr from Uniprot

51. trans-hexaprenyltranstransferase, EC 2.5.1.-
   [PR0101] Isopentenyl_diphosphate + all-trans-Hexaprenyl diphosphate -> Diphosphate, Pyrophosphate + all-trans-Heptaprenyl diphosphate  (chloroplast)
   Genes: At1g22940 or At1g78510 or At2g18620 or At3g14510 or At3g14530 or At3g14550 or At3g29430 or At3g32040 or At4g36810
   Note: Imported from aragem model, gpr from Uniprot

52. (E)-heptaprenyl-diphosphate:isopentenyl-diphosphate heptaprenyltranstransferase
   [PR0101] Isopentenyl_diphosphate + all-trans-Heptaprenyl diphosphate -> Diphosphate, Pyrophosphate + all-trans-Octaprenyl diphosphate  (chloroplast)
   Genes: At1g22940 or At1g78510 or At2g18620 or At3g14510 or At3g14530 or At3g14550 or At3g29430 or At3g32040 or At4g36810

53. L-glutamine:phenylpyruvate aminotransferase, EC 2.6.1.64
   Glutamine + H+, proton + Phenylpyruvate <-> Phenylalanine + 2-Oxoglutaramate  (chloroplast)
   Note: Evidence and GPR from Uniprot or BRENDA

54. FADH2:NAD+ oxidoreductase, EC 1.5.1.36, 1.5.1.37, 1.5.1.45
   NAD+ + FADH2 <-> NADH + H+, proton + FAD; Flavin adenine dinucleotide  (chloroplast)
   Note: Added for modeling purpose. Some way of activating FAD must be present

55. spontaneous NADH damaging; MNXR117736
   H2O, water + NADH + 2 H+, proton -> (6S)-6beta-Hydroxy-1,4,5,6-tetrahydronicotinamide-adenine dinucleotide  (chloroplast)

56. guanosine 3'-diphosphate 5'-triphosphate 5'-phosphohydrolase, EC 3.6.1.11, 3.6.1.40
   H2O, water + Guanosine 3'-diphosphate 5'-triphosphate <-> Orthophosphate + H+, proton + Guanosine 3',5'-bis(diphosphate)  (chloroplast)
   Note: GPR unknown but connects pppGpp and ppGpp, and for both there is evidence in the chloroplast

57. D-alanine:oxygen oxidoreductase (deaminating), EC 1.4.3.19, 1.4.3.3
   H2O, water + O2, oxygen + D-Alanine -> Ammonia + Pyruvate + Hydrogen peroxide  (chloroplast)
   Note: Evidence and GPR from Uniprot or BRENDA

58. spontaneous NADPH damaging; MNXR159750
   H2O, water + NADPH -> (6S)-6beta-Hydroxy-1,4,5,6-tetrahydronicotinamide-adenine dinucleotide phosphate  (chloroplast)

59. L-cysteine:sulfur-acceptor sulfurtransferase, EC 2.8.1.7
   Cysteine + [Protein]-L-cysteine <-> L-Alanine + [Protein]-S-sulfanyl-L-cysteine  (chloroplast)
   Genes: ATAre_2_1G17280

60. [enzyme]-S-sulfanylcysteine:sulfur-acceptor sulfurtransferase, EC 2.8.1.7
   [Protein]-L-cysteine + [Enzyme]-S-sulfanylcysteine <-> [Enzyme]-cysteine + [Protein]-S-sulfanyl-L-cysteine  (chloroplast)
   Genes: ATAre_2_1G17280

61. R12689, EC 2.8.1.2
   Mercaptopyruvate + [Protein]-L-cysteine -> Pyruvate + H+, proton + [Protein]-S-sulfanyl-L-cysteine  (chloroplast)
   Note: Evidence and GPR from Uniprot or BRENDA

62. ATP:Sedoheptulose 7-phosphate 1-phosphotransferase, EC 2.7.1.11
   Adenosine 5-triphosphate + Sedoheptulose 7-phosphate -> Adenosine 5-diphosphate + H+, proton + Sedoheptulose 1,7-bisphosphate  (chloroplast)
   Genes: ATAre_2_2G22150 or ATAre_2_5G59710

63. geranylgeranyl-diphosphate:geranylgeranyl-diphosphate geranylgeranyltransferase, EC 2.5.1.32
   2 Geranylgeranyl_diphosphate -> 2 Diphosphate, Pyrophosphate + all-trans-Phytoene  (chloroplast)
   Genes: At5g17230
   Note: Imported from aragem model, gpr from Uniprot

64. violaxanthin:ascorbate oxidoreductase, EC 1.23.5.1
   2 Ascorbate + Violaxanthin -> 2 H2O, water + 2 Dehydroascorbate + Zeaxanthin  (chloroplast)
   Genes: At1g08550
   Note: Imported from aragem model, gpr from Uniprot

65. Fe2+:NAD+ oxidoreductase;, EC 1.16.1.7
   NADH + 2 Fe3+ -> NAD+ + H+, proton + 2 Fe2+  (chloroplast)
   Genes: At5g49740
   Note: Imported from aragem model, gpr from Uniprot

66. R07510, EC 1.14.99.-
   15-cis-Phytoene + 2 Plastoquinone-9 -> 9,9'-dicis-zeta-Carotene + 2 Plastoquinol-9  (chloroplast)
   Genes: At3g63520 or At4g19170
   Note: Imported from aragem model, gpr from Uniprot; Modified to account for stoichiometry; Mechanism unknown

67. valine:(S)-3-methyl-2-oxopentanoate aminotransferase, EC 2.6.1.32
   L-Valine + (S)-3-Methyl-2-oxopentanoic acid -> H+, proton + 3-Methyl-2-oxobutanoate + L-Isoleucine  (chloroplast)
   Note: Evidence and GPR from Uniprot or BRENDA

68. 2-acetolactate methylmutase, EC 5.4.99.3
   2-Acetolactate -> 3-Hydroxy-3-methyl-2-oxobutanoic acid  (chloroplast)
   Note: Evidence and GPR from Uniprot or BRENDA